Fatty acid biosynthesis in Bartonella grahamii (strain as4aup)
Subsystem of Path2Models BMID000000140770, a genome-scale metabolic model of Bartonella grahamii (strain as4aup). It holds 43 reactions and 15 genes.
The model assigns no subsystems; reactions are grouped by the KEGG pathway of their KEGG reaction, so a group may be only a fragment of its pathway. Arrows are two-way because the pipeline did not curate directions.

- H(+) + NADH(2-) + (2E)-Octadecenoyl-[acp] ⇌ Octadecanoyl-[acyl-carrier protein] + NAD(+) in the intracellular. R07765 (EC 1.3.1.93), encoded by Bgr_01270 or Bgr_04630.
- H(+) + NADH(2-) + trans-Hexadec-2-enoyl-[acp] ⇌ NAD(+) + palmitoyl-[acyl-carrier protein] in the intracellular. Hexadecanoyl-[acyl-carrier protein]:malonyl-CoA C-acyltransferase(decarboxylating, oxoacyl- and enoyl-reducing) (EC 1.3.1.9, 2.3.1.86), encoded by Bgr_01270 or Bgr_04630.
- CO(2) + 3-Oxostearoyl-[acp] + holo-[acyl-carrier protein] ⇌ carboxyacetyl-[acyl-carrier protein] + palmitoyl-[acyl-carrier protein] in the intracellular. R07762 (EC 2.3.1.179, 2.3.1.199, 2.3.1.41), encoded by Bgr_06200 or Bgr_11580 or Bgr_11590 or Bgr_01280.
- H(+) + trans-Hexadec-2-enoyl-[acp] + NADPH ⇌ NADP(+) + palmitoyl-[acyl-carrier protein] in the intracellular. Hexadecanoyl-[acyl-carrier protein:malonyl-CoA C-acyltransferase(decarboxylating, oxoacyl- and enoyl-reducing and thioester-hydrolysing) (EC 1.3.1.10, 2.3.1.85), encoded by Bgr_01270 or Bgr_04630.
- H(+) + 3-Oxostearoyl-[acp] + NADPH ⇌ 3-Hydroxyoctadecanoyl-[acp] + NADP(+) in the intracellular. R07763 (EC 1.1.1.100), encoded by Bgr_06180.
- H2O + (2E)-Octadecenoyl-[acp] ⇌ 3-Hydroxyoctadecanoyl-[acp] in the intracellular. R07764 (EC 4.2.1.134), encoded by Bgr_07140.
- H(+) + 3-oxopalmitoyl-[acyl-carrier protein] + NADPH ⇌ (3R)-3-Hydroxypalmitoyl-[acyl-carrier protein] + NADP(+) in the intracellular. (3R)-3-Hydroxypalmitoyl-[acyl-carrier-protein]:NADP+ oxidoreductase (EC 1.1.1.100, 2.3.1.85, 2.3.1.86), encoded by Bgr_06180.
- H2O + trans-Hexadec-2-enoyl-[acp] ⇌ (3R)-3-Hydroxypalmitoyl-[acyl-carrier protein] in the intracellular. (3R)-3-Hydroxypalmitoyl-[acyl-carrier-protein] hydro-lyase (EC 2.3.1.85, 2.3.1.86, 4.2.1.59, 4.2.1.61), encoded by Bgr_01290 or Bgr_07140.
- H(+) + 3-Oxotetradecanoyl-[acp] + NADPH ⇌ (3R)-3-Hydroxytetradecanoyl-[acyl-carrier protein] + NADP(+) in the intracellular. (3R)-3-Hydroxytetradecanoyl-[acyl-carrier-protein]:NADP+ oxidoreductase (EC 1.1.1.100, 2.3.1.85, 2.3.1.86), encoded by Bgr_06180.
- H2O + trans-Tetradec-2-enoyl-[acp] ⇌ (3R)-3-Hydroxytetradecanoyl-[acyl-carrier protein] in the intracellular. (3R)-3-Hydroxypalmitoyl-[acyl-carrier-protein] hydro-lyase (EC 2.3.1.85, 2.3.1.86, 4.2.1.59, 4.2.1.61), encoded by Bgr_01290 or Bgr_07140.
- H(+) + 3-Oxododecanoyl-[acp] + NADPH ⇌ (R)-3-Hydroxydodecanoyl-[acp] + NADP(+) in the intracellular. (3R)-3-Hydroxydodecanoyl-[acyl-carrier-protein]:NADP+ oxidoreductase (EC 1.1.1.100, 2.3.1.85, 2.3.1.86), encoded by Bgr_06180.
- H2O + trans-Dodec-2-enoyl-[acp] ⇌ (R)-3-Hydroxydodecanoyl-[acp] in the intracellular. (3R)-3-Hydroxybutanoyl-[acyl-carrier-protein] hydro-lyase (EC 2.3.1.85, 2.3.1.86, 4.2.1.58, 4.2.1.59, 4.2.1.60, 4.2.1.61), encoded by Bgr_01290 or Bgr_07140.
- H(+) + 3-Oxodecanoyl-[acp] + NADPH ⇌ (3R)-3-Hydroxydecanoyl-[acyl-carrier protein] + NADP(+) in the intracellular. (3R)-3-Hydroxydecanoyl-[acyl-carrier-protein]:NADP+ oxidoreductase (EC 1.1.1.100, 2.3.1.85, 2.3.1.86), encoded by Bgr_06180.
- H2O + trans-Dec-2-enoyl-[acp] ⇌ (3R)-3-Hydroxydecanoyl-[acyl-carrier protein] in the intracellular. (3R)-3-Hydroxybutanoyl-[acyl-carrier-protein] hydro-lyase (EC 2.3.1.85, 2.3.1.86, 4.2.1.58, 4.2.1.59, 4.2.1.60, 4.2.1.61), encoded by Bgr_01290 or Bgr_07140.
- H(+) + 3-Oxooctanoyl-[acp] + NADPH ⇌ (3R)-3-Hydroxyoctanoyl-[acyl-carrier protein] + NADP(+) in the intracellular. (3R)-3-Hydroxyoctanoyl-[acyl-carrier-protein]:NADP+ oxidoreductase (EC 1.1.1.100, 2.3.1.85, 2.3.1.86), encoded by Bgr_06180.
- H2O + trans-Oct-2-enoyl-[acp] ⇌ (3R)-3-Hydroxyoctanoyl-[acyl-carrier protein] in the intracellular. (3R)-3-Hydroxybutanoyl-[acyl-carrier-protein] hydro-lyase (EC 2.3.1.85, 2.3.1.86, 4.2.1.58, 4.2.1.59, 4.2.1.61), encoded by Bgr_01290 or Bgr_07140.
- H(+) + 3-Oxohexanoyl-[acp] + NADPH ⇌ (R)-3-Hydroxyhexanoyl-[acp] + NADP(+) in the intracellular. (3R)-3-Hydroxyhexanoyl-[acyl-carrier-protein]:NADP+ oxidoreductase (EC 1.1.1.100, 2.3.1.85, 2.3.1.86), encoded by Bgr_06180.
- H2O + trans-Hex-2-enoyl-[acp] ⇌ (R)-3-Hydroxyhexanoyl-[acp] in the intracellular. (3R)-3-Hydroxybutanoyl-[acyl-carrier-protein] hydro-lyase (EC 2.3.1.85, 2.3.1.86, 4.2.1.58, 4.2.1.59), encoded by Bgr_01290 or Bgr_07140.
- H(+) + acetoacetyl-[acyl-carrier protein] + NADPH ⇌ NADP(+) + (3R)-3-Hydroxybutanoyl-[acyl-carrier protein] in the intracellular. (3R)-3-Hydroxybutanoyl-[acyl-carrier protein]:NADP+ oxidoreductase (EC 1.1.1.100, 2.3.1.85, 2.3.1.86), encoded by Bgr_06180.
- H2O + But-2-enoyl-[acyl-carrier protein] ⇌ (3R)-3-Hydroxybutanoyl-[acyl-carrier protein] in the intracellular. (3R)-3-Hydroxybutanoyl-[acyl-carrier-protein] hydro-lyase (EC 4.2.1.58, 4.2.1.59), encoded by Bgr_01290 or Bgr_07140.
- H(+) + trans-Tetradec-2-enoyl-[acp] + NADPH ⇌ NADP(+) + myristoyl-[acyl-carrier protein] in the intracellular. Tetradecanoyl-[acyl-carrier protein]:malonyl-CoA C-acyltransferase(decarboxylating, oxoacyl- and enoyl-reducing and thioester-hydrolysing) (EC 1.3.1.10, 2.3.1.85), encoded by Bgr_01270 or Bgr_04630.
- CO(2) + 3-oxopalmitoyl-[acyl-carrier protein] + holo-[acyl-carrier protein] ⇌ carboxyacetyl-[acyl-carrier protein] + myristoyl-[acyl-carrier protein] in the intracellular. Tetradecanoyl-[acyl-carrier protein]:malonyl-[acyl-carrier-protein] C-acyltransferase (decarboxylating) (EC 2.3.1.179, 2.3.1.180, 2.3.1.41, 2.3.1.85, 2.3.1.86), encoded by Bgr_06200 or Bgr_11580 or Bgr_11590 or Bgr_01280.
- acetyl-[acyl-carrier protein] + carboxyacetyl-[acyl-carrier protein] ⇌ acetoacetyl-[acyl-carrier protein] + CO(2) + holo-[acyl-carrier protein] in the intracellular. Acyl-[acyl-carrier-protein]:malonyl-[acyl-carrier-protein] C-acyltransferase (decarboxylating) (EC 2.3.1.179, 2.3.1.180, 2.3.1.41, 2.3.1.85, 2.3.1.86), encoded by Bgr_11400 or Bgr_01280 or Bgr_06200 or Bgr_11580 or Bgr_11590.
- CoA + acetyl-[acyl-carrier protein] ⇌ acetyl-CoA(4-) + holo-[acyl-carrier protein] in the intracellular. acetyl-CoA:[acyl-carrier-protein] S-acetyltransferase (EC 2.3.1.179, 2.3.1.180, 2.3.1.38, 2.3.1.41, 2.3.1.85, 2.3.1.86), encoded by Bgr_11400.
- CO(2) + 3-Oxotetradecanoyl-[acp] + holo-[acyl-carrier protein] ⇌ carboxyacetyl-[acyl-carrier protein] + a dodecanoyl-[acp] in the intracellular. dodecanoyl-[acyl-carrier-protein]:malonyl-[acyl-carrier-protein] C-acyltransferase (decarboxylating) (EC 2.3.1.179, 2.3.1.180, 2.3.1.41, 2.3.1.85, 2.3.1.86), encoded by Bgr_06200 or Bgr_11580 or Bgr_11590 or Bgr_01280.
- H(+) + NADH(2-) + trans-Dodec-2-enoyl-[acp] ⇌ a dodecanoyl-[acp] + NAD(+) in the intracellular. Dodecanoyl-[acyl-carrier protein]:malonyl-CoA C-acyltransferase(decarboxylating, oxoacyl- and enoyl-reducing) (EC 1.3.1.9, 2.3.1.86), encoded by Bgr_01270 or Bgr_04630.
- H(+) + trans-Dodec-2-enoyl-[acp] + NADPH ⇌ NADP(+) + a dodecanoyl-[acp] in the intracellular. Dodecanoyl-[acyl-carrier protein]: malonyl-CoA C-acyltransferase(decarboxylating, oxoacyl- and enoyl-reducing and thioester-hydrolysing) (EC 1.3.1.10, 2.3.1.85), encoded by Bgr_01270 or Bgr_04630.
- H2O + a dodecanoyl-[acp] ⇌ H(+) + laurate + holo-[acyl-carrier protein] in the intracellular. Dodecanoyl-[acyl-carrier-protein] hydrolase (EC 3.1.2.14, 3.1.2.21), no gene assigned.
- CO(2) + 3-Oxododecanoyl-[acp] + holo-[acyl-carrier protein] ⇌ decanoyl-[acyl-carrier protein] + carboxyacetyl-[acyl-carrier protein] in the intracellular. Decanoyl-[acyl-carrier protein]:malonyl-[acyl-carrier-protein] C-acyltransferase (decarboxylating) (EC 2.3.1.179, 2.3.1.180, 2.3.1.41, 2.3.1.85, 2.3.1.86), encoded by Bgr_06200 or Bgr_11580 or Bgr_11590 or Bgr_01280.
- H(+) + NADH(2-) + trans-Dec-2-enoyl-[acp] ⇌ decanoyl-[acyl-carrier protein] + NAD(+) in the intracellular. Decanoyl-[acyl-carrier protein]:malonyl-CoA C-acyltransferase(decarboxylating, oxoacyl- and enoyl-reducing) (EC 1.3.1.9, 2.3.1.86), encoded by Bgr_01270 or Bgr_04630.
- H(+) + trans-Dec-2-enoyl-[acp] + NADPH ⇌ decanoyl-[acyl-carrier protein] + NADP(+) in the intracellular. Decanoyl-[acyl-carrier protein]:malonyl-CoA C-acyltransferase(decarboxylating, oxoacyl- and enoyl-reducing and thioester-hydrolysing) (EC 1.3.1.10, 2.3.1.85), encoded by Bgr_01270 or Bgr_04630.
- H(+) + trans-Oct-2-enoyl-[acp] + NADPH ⇌ NADP(+) + octanoyl-[acyl-carrier protein] in the intracellular. Octanoyl-[acyl-carrier protein]:malonyl-CoA C-acyltransferase(decarboxylating, oxoacyl- and enoyl-reducing and thioester-hydrolysing) (EC 1.3.1.10, 2.3.1.85), encoded by Bgr_01270 or Bgr_04630.
- H(+) + trans-Hex-2-enoyl-[acp] + NADPH ⇌ Hexanoyl-[acp] + NADP(+) in the intracellular. Hexanoyl-[acyl-carrier protein]:oxoacyl- and enoyl-reducing and thioester-hydrolysing) (EC 1.3.1.10, 2.3.1.85), encoded by Bgr_01270 or Bgr_04630.
- CO(2) + 3-Oxooctanoyl-[acp] + holo-[acyl-carrier protein] ⇌ carboxyacetyl-[acyl-carrier protein] + Hexanoyl-[acp] in the intracellular. hexanoyl-[acyl-carrier protein]:malonyl-[acyl-carrier-protein] C-acyltransferase (decarboxylating) (EC 2.3.1.179, 2.3.1.180, 2.3.1.41, 2.3.1.85, 2.3.1.86), encoded by Bgr_06200 or Bgr_11580 or Bgr_11590 or Bgr_01280.
- H(+) + NADH(2-) + trans-Hex-2-enoyl-[acp] ⇌ Hexanoyl-[acp] + NAD(+) in the intracellular. Hexanoyl-[acyl-carrier protein]:malonyl-CoA C-acyltransferase(decarboxylating, oxoacyl- and enoyl-reducing) (EC 1.3.1.9, 2.3.1.86), encoded by Bgr_01270 or Bgr_04630.
- H(+) + NADH(2-) + trans-Tetradec-2-enoyl-[acp] ⇌ myristoyl-[acyl-carrier protein] + NAD(+) in the intracellular. Tetradecanoyl-[acyl-carrier protein]:malonyl-CoA C-acyltransferase(decarboxylating, oxoacyl- and enoyl-reducing) (EC 1.3.1.9, 2.3.1.86), encoded by Bgr_01270 or Bgr_04630.
- H(+) + NADH(2-) + trans-Oct-2-enoyl-[acp] ⇌ NAD(+) + octanoyl-[acyl-carrier protein] in the intracellular. Octanoyl-[acyl-carrier protein]:malonyl-CoA C-acyltransferase(decarboxylating, oxoacyl- and enoyl-reducing) (EC 1.3.1.9, 2.3.1.86), encoded by Bgr_01270 or Bgr_04630.
- H(+) + NADH(2-) + But-2-enoyl-[acyl-carrier protein] ⇌ Butyryl-[acp] + NAD(+) in the intracellular. Butyryl-[acyl-carrier protein]:malonyl-CoA C-acyltransferase(decarboxylating, oxoacyl- and enoyl-reducing) (EC 1.3.1.9, 2.3.1.86), encoded by Bgr_01270 or Bgr_04630.
- CO(2) + 3-Oxohexanoyl-[acp] + holo-[acyl-carrier protein] ⇌ carboxyacetyl-[acyl-carrier protein] + Butyryl-[acp] in the intracellular. butyryl-[acyl-carrier protein]:malonyl-[acyl-carrier-protein] C-acyltransferase (decarboxylating) (EC 2.3.1.179, 2.3.1.180, 2.3.1.41, 2.3.1.85, 2.3.1.86), encoded by Bgr_06200 or Bgr_11580 or Bgr_11590 or Bgr_01280.
- H(+) + But-2-enoyl-[acyl-carrier protein] + NADPH ⇌ Butyryl-[acp] + NADP(+) in the intracellular. Butyryl-[acyl-carrier protein]:malonyl-CoA C-acyltransferase(decarboxylating, oxoacyl- and enoyl-reducing and thioester-hydrolysing) (EC 1.3.1.10), encoded by Bgr_01270 or Bgr_04630.
- CO(2) + 3-Oxodecanoyl-[acp] + holo-[acyl-carrier protein] ⇌ carboxyacetyl-[acyl-carrier protein] + octanoyl-[acyl-carrier protein] in the intracellular. Octanoyl-[acyl-carrier protein]:malonyl-[acyl-carrier-protein] C-acyltransferase (decarboxylating) (EC 2.3.1.179, 2.3.1.180, 2.3.1.41, 2.3.1.85, 2.3.1.86), encoded by Bgr_06200 or Bgr_11580 or Bgr_11590 or Bgr_01280.
- CoA + carboxyacetyl-[acyl-carrier protein] ⇌ malonyl-CoA(5-) + holo-[acyl-carrier protein] in the intracellular. Malonyl-CoA:[acyl-carrier-protein] S-malonyltransferase (EC 2.3.1.0, 2.3.1.39, 2.3.1.85, 2.3.1.86), encoded by Bgr_06170.
- H(+) + malonyl-CoA(5-) + ADP + phosphate ⇌ acetyl-CoA(4-) + ATP + bicarbonate in the intracellular. Acetyl-CoA:carbon-dioxide ligase (ADP-forming) (EC 6.4.1.2), encoded by Bgr_00330 or Bgr_11260 or Bgr_11270 or Bgr_19950.

Genes: Bgr_01270, Bgr_04630, Bgr_07140, Bgr_06200, Bgr_11580, Bgr_11590, Bgr_01280, Bgr_06180, Bgr_11400, Bgr_01290, Bgr_06170, Bgr_00330, Bgr_11260, Bgr_11270, Bgr_19950